Glycerophospholipid metabolism in Clostridiaceae nov ERR2221331 (part 2 of 2)
Subsystem of AGORA2 Clostridiaceae nov ERR2221331, a genome-scale metabolic model of Clostridiaceae nov ERR2221331, version 2.01. It holds 186 reactions and 32 genes.

97. anteisoheptadecanoyl-Phosphatidylglycerophosphate phosphohydrolase, EC 3.1.3.27
   Water + Phosphatidylglycerophosphate (14-methyl-hexadecanoyl, anteiso-C17) → Phosphatidylglycerol (14-methyl-hexadecanoyl, anteiso-C17) + hydrogenphosphate  (cytosol)
   Genes: ERR2221331.contigs.RAST.CDS.2360

98. anteisoheptadecanoyl-CDPdiacylglycerol-serine O-phosphatidyltransferase, EC 2.7.8.8
   CDP-1,2-dianteisoheptadecanoylglycerol (14-methyl-hexadecanoyl, anteiso-C17) + L-serine → CMP + proton + Phosphatidylserine (14-methyl-hexadecanoyl, anteiso-C17)  (cytosol)
   Genes: ERR2221331.contigs.RAST.CDS.2581 or ERR2221331.contigs.RAST.CDS.3264

99. anteisoheptadecanoyl-phosphatidylserine decarboxylase, EC 4.1.1.65
   proton + Phosphatidylserine (14-methyl-hexadecanoyl, anteiso-C17) → Carbon dioxide + Phosphatidylethanolamine (14-methyl-hexadecanoyl, anteiso-C17)  (cytosol)
   Genes: ERR2221331.contigs.RAST.CDS.846

100. isotetradecanoyl-glycerol-3-phosphate O-acyltransferase, EC 2.3.1.15
   Glycerol 3-phosphate + proton + fa1coa,Iso-C14:0 CoA Isotetradecanoyl-CoA → 1-isotetradecanoyl-sn-glycerol 3-phosphate (12-methyl-tridecanoyl, iso-C14) + Coenzyme A  (cytosol)
   Genes: ERR2221331.contigs.RAST.CDS.940 and unknown gene

101. isotetradecanoyl-1-acylglycerol-3-phosphate O-acyltransferase, EC 2.3.1.51
   1-isotetradecanoyl-sn-glycerol 3-phosphate (12-methyl-tridecanoyl, iso-C14) + fa1coa,Iso-C14:0 CoA Isotetradecanoyl-CoA → Coenzyme A + proton + 1,2-diisotetradecanoyl-sn-glycerol 3-phosphate (12-methyl-tridecanoyl, iso-C14)  (cytosol)
   Genes: ERR2221331.contigs.RAST.CDS.3684 or ERR2221331.contigs.RAST.CDS.1729 or ERR2221331.contigs.RAST.CDS.47

102. isotetradecanoyl-phosphatidate cytidylyltransferase, EC 2.7.7.41
   CTP + proton + 1,2-diisotetradecanoyl-sn-glycerol 3-phosphate (12-methyl-tridecanoyl, iso-C14) → CDP-1,2-diisotetradecanoylglycerol (12-methyl-tridecanoyl, iso-C14) + Diphosphate  (cytosol)
   Genes: ERR2221331.contigs.RAST.CDS.967

103. isotetradecanoyl-CDPdiacylglycerolsn-glycerol-3-phosphate 3-phosphatidyltransferase, EC 2.7.8.5
   CDP-1,2-diisotetradecanoylglycerol (12-methyl-tridecanoyl, iso-C14) + Glycerol 3-phosphate → CMP + proton + Phosphatidylglycerophosphate (12-methyltridecanoyl, iso-C14)  (cytosol)
   Genes: ERR2221331.contigs.RAST.CDS.988

104. isotetradecanoyl-Phosphatidylglycerophosphate phosphohydrolase, EC 3.1.3.27
   Water + Phosphatidylglycerophosphate (12-methyltridecanoyl, iso-C14) → Phosphatidylglycerol (12-methyltridecanoyl, iso-C14) + hydrogenphosphate  (cytosol)
   Genes: ERR2221331.contigs.RAST.CDS.2360

105. isotetradecanoyl-CDPdiacylglycerol-serine O-phosphatidyltransferase, EC 2.7.8.8
   CDP-1,2-diisotetradecanoylglycerol (12-methyl-tridecanoyl, iso-C14) + L-serine → CMP + proton + Phosphatidylserine (12-methyl-tridecanoyl, iso-C14)  (cytosol)
   Genes: ERR2221331.contigs.RAST.CDS.2581 or ERR2221331.contigs.RAST.CDS.3264

106. isotetradecanoyl-phosphatidylserine decarboxylase, EC 4.1.1.65
   proton + Phosphatidylserine (12-methyl-tridecanoyl, iso-C14) → Carbon dioxide + Phosphatidylethanolamine (12-methyl-tridecanoyl, iso-C14)  (cytosol)
   Genes: ERR2221331.contigs.RAST.CDS.846

107. isopentadecanoyl-glycerol-3-phosphate O-acyltransferase, EC 2.3.1.15
   Glycerol 3-phosphate + proton + fa3coa,Iso-C15:0 CoA Isopentadecanoyl-CoA → 1-isopentadecanoyl-sn-glycerol 3-phosphate (13-methyl-tetradecanoyl, iso-C15) + Coenzyme A  (cytosol)
   Genes: ERR2221331.contigs.RAST.CDS.940 and unknown gene

108. isopentadecanoyl-1-acylglycerol-3-phosphate O-acyltransferase, EC 2.3.1.51
   1-isopentadecanoyl-sn-glycerol 3-phosphate (13-methyl-tetradecanoyl, iso-C15) + fa3coa,Iso-C15:0 CoA Isopentadecanoyl-CoA → Coenzyme A + proton + 1,2-diisopentadecanoyl-sn-glycerol 3-phosphate (13-methyl-tetradecanoyl, iso-C15)  (cytosol)
   Genes: ERR2221331.contigs.RAST.CDS.3684 or ERR2221331.contigs.RAST.CDS.1729 or ERR2221331.contigs.RAST.CDS.47

109. isopentadecanoyl-phosphatidate cytidylyltransferase, EC 2.7.7.41
   CTP + proton + 1,2-diisopentadecanoyl-sn-glycerol 3-phosphate (13-methyl-tetradecanoyl, iso-C15) → CDP-1,2-diisopentadecanoylglycerol (13-methyl-tetradecanoyl, iso-C15) + Diphosphate  (cytosol)
   Genes: ERR2221331.contigs.RAST.CDS.967

110. isopentadecanoyl-CDPdiacylglycerolsn-glycerol-3-phosphate 3-phosphatidyltransferase, EC 2.7.8.5
   CDP-1,2-diisopentadecanoylglycerol (13-methyl-tetradecanoyl, iso-C15) + Glycerol 3-phosphate → CMP + proton + Phosphatidylglycerophosphate (13-methyltetradecanoyl, iso-C15)  (cytosol)
   Genes: ERR2221331.contigs.RAST.CDS.988

111. isopentadecanoyl-Phosphatidylglycerophosphate phosphohydrolase, EC 3.1.3.27
   Water + Phosphatidylglycerophosphate (13-methyltetradecanoyl, iso-C15) → Phosphatidylglycerol (13-methyltetradecanoyl, iso-C15) + hydrogenphosphate  (cytosol)
   Genes: ERR2221331.contigs.RAST.CDS.2360

112. isopentadecanoyl-CDPdiacylglycerol-serine O-phosphatidyltransferase, EC 2.7.8.8
   CDP-1,2-diisopentadecanoylglycerol (13-methyl-tetradecanoyl, iso-C15) + L-serine → CMP + proton + Phosphatidylserine (13-methyl-tetradecanoyl, iso-C15)  (cytosol)
   Genes: ERR2221331.contigs.RAST.CDS.2581 or ERR2221331.contigs.RAST.CDS.3264

113. isopentadecanoyl-phosphatidylserine decarboxylase, EC 4.1.1.65
   proton + Phosphatidylserine (13-methyl-tetradecanoyl, iso-C15) → Carbon dioxide + Phosphatidylethanolamine (13-methyl-tetradecanoyl, iso-C15)  (cytosol)
   Genes: ERR2221331.contigs.RAST.CDS.846

114. isohexadecanoyl-glycerol-3-phosphate O-acyltransferase, EC 2.3.1.15
   Glycerol 3-phosphate + proton + fa6coa,Iso-C16:0 CoA Isohexadecanoyl-CoA → 1-isohexadecanoyl-sn-glycerol 3-phosphate (14-methyl-pentadecanoyl, iso-C16) + Coenzyme A  (cytosol)
   Genes: ERR2221331.contigs.RAST.CDS.940 and unknown gene

115. isohexadecanoyl-1-acylglycerol-3-phosphate O-acyltransferase, EC 2.3.1.51
   1-isohexadecanoyl-sn-glycerol 3-phosphate (14-methyl-pentadecanoyl, iso-C16) + fa6coa,Iso-C16:0 CoA Isohexadecanoyl-CoA → Coenzyme A + proton + 1,2-diisohexadecanoyl-sn-glycerol 3-phosphate (14-methyl-pentadecanoyl, iso-C16)  (cytosol)
   Genes: ERR2221331.contigs.RAST.CDS.1729 or ERR2221331.contigs.RAST.CDS.3684 or ERR2221331.contigs.RAST.CDS.47

116. isohexadecanoyl-phosphatidate cytidylyltransferase, EC 2.7.7.41
   CTP + proton + 1,2-diisohexadecanoyl-sn-glycerol 3-phosphate (14-methyl-pentadecanoyl, iso-C16) → CDP-1,2-diisohexadecanoylglycerol (14-methyl-pentadecanoyl, iso-C16) + Diphosphate  (cytosol)
   Genes: ERR2221331.contigs.RAST.CDS.967

117. isohexadecanoyl-CDPdiacylglycerolsn-glycerol-3-phosphate 3-phosphatidyltransferase, EC 2.7.8.5
   CDP-1,2-diisohexadecanoylglycerol (14-methyl-pentadecanoyl, iso-C16) + Glycerol 3-phosphate → CMP + proton + Phosphatidylglycerophosphate (14-methylpentadecanoyl, iso-C16)  (cytosol)
   Genes: ERR2221331.contigs.RAST.CDS.988

118. isohexadecanoyl-Phosphatidylglycerophosphate phosphohydrolase, EC 3.1.3.27
   Water + Phosphatidylglycerophosphate (14-methylpentadecanoyl, iso-C16) → Phosphatidylglycerol (14-methylpentadecanoyl, iso-C16) + hydrogenphosphate  (cytosol)
   Genes: ERR2221331.contigs.RAST.CDS.2360

119. isohexadecanoyl-CDPdiacylglycerol-serine O-phosphatidyltransferase, EC 2.7.8.8
   CDP-1,2-diisohexadecanoylglycerol (14-methyl-pentadecanoyl, iso-C16) + L-serine → CMP + proton + Phosphatidylserine (14-methyl-pentadecanoyl, iso-C16)  (cytosol)
   Genes: ERR2221331.contigs.RAST.CDS.3264 or ERR2221331.contigs.RAST.CDS.2581

120. isohexadecanoyl-phosphatidylserine decarboxylase, EC 4.1.1.65
   proton + Phosphatidylserine (14-methyl-pentadecanoyl, iso-C16) → Carbon dioxide + Phosphatidylethanolamine (14-methyl-pentadecanoyl, iso-C16)  (cytosol)
   Genes: ERR2221331.contigs.RAST.CDS.846

121. isoheptadecanoyl-glycerol-3-phosphate O-acyltransferase, EC 2.3.1.15
   Glycerol 3-phosphate + fa11coa, Iso-C17:0 CoA Isoheptadecanoyl-CoA → 1-isoheptadecanoyl-sn-glycerol 3-phosphate (15-methyl-hexadecanoyl, iso-C17) + Coenzyme A  (cytosol)
   Genes: ERR2221331.contigs.RAST.CDS.940 and unknown gene

122. isoheptadecanoyl-1-acylglycerol-3-phosphate O-acyltransferase, EC 2.3.1.51
   1-isoheptadecanoyl-sn-glycerol 3-phosphate (15-methyl-hexadecanoyl, iso-C17) + fa11coa, Iso-C17:0 CoA Isoheptadecanoyl-CoA → Coenzyme A + 1,2-diisoheptadecanoyl-sn-glycerol 3-phosphate (15-methyl-hexadecanoyl, iso-C17)  (cytosol)
   Genes: ERR2221331.contigs.RAST.CDS.47 or ERR2221331.contigs.RAST.CDS.1729 or ERR2221331.contigs.RAST.CDS.3684

123. isoheptadecanoyl-phosphatidate cytidylyltransferase, EC 2.7.7.41
   CTP + proton + 1,2-diisoheptadecanoyl-sn-glycerol 3-phosphate (15-methyl-hexadecanoyl, iso-C17) → CDP-1,2-diisoheptadecanoylglycerol (15-methyl-hexadecanoyl, iso-C17) + Diphosphate  (cytosol)
   Genes: ERR2221331.contigs.RAST.CDS.967

124. isoheptadecanoyl-CDPdiacylglycerolsn-glycerol-3-phosphate 3-phosphatidyltransferase, EC 2.7.8.5
   CDP-1,2-diisoheptadecanoylglycerol (15-methyl-hexadecanoyl, iso-C17) + Glycerol 3-phosphate → CMP + proton + Phosphatidylglycerophosphate (15-methyl-hexadecanoyl, iso-C17)  (cytosol)
   Genes: ERR2221331.contigs.RAST.CDS.988

125. isoheptadecanoyl-Phosphatidylglycerophosphate phosphohydrolase, EC 3.1.3.27
   Water + Phosphatidylglycerophosphate (15-methyl-hexadecanoyl, iso-C17) → Phosphatidylglycerol (15-methyl-hexadecanoyl, iso-C17) + hydrogenphosphate  (cytosol)
   Genes: ERR2221331.contigs.RAST.CDS.2360

126. isoheptadecanoyl-CDPdiacylglycerol-serine O-phosphatidyltransferase, EC 2.7.8.8
   CDP-1,2-diisoheptadecanoylglycerol (15-methyl-hexadecanoyl, iso-C17) + L-serine → CMP + proton + Phosphatidylserine (15-methyl-hexadecanoyl, iso-C17)  (cytosol)
   Genes: ERR2221331.contigs.RAST.CDS.3264 or ERR2221331.contigs.RAST.CDS.2581

127. isoheptadecanoyl-phosphatidylserine decarboxylase, EC 4.1.1.65
   proton + Phosphatidylserine (15-methyl-hexadecanoyl, iso-C17) → Carbon dioxide + Phosphatidylethanolamine (15-methyl-hexadecanoyl, iso-C17)  (cytosol)
   Genes: ERR2221331.contigs.RAST.CDS.846

128. glycerol-3-phosphate cytidylyltransferase, EC 2.7.7.39
   CTP + Glycerol 3-phosphate + proton → CDPglycerol + Diphosphate  (cytosol)

129. glycerol-3-phosphate dehydrogenase (NADP), EC 1.1.1.94
   Glycerol 3-phosphate + Nicotinamide adenine dinucleotide phosphate → Dihydroxyacetone phosphate + proton + Nicotinamide adenine dinucleotide phosphate - reduced  (cytosol)
   Genes: ERR2221331.contigs.RAST.CDS.905

130. Phosphatidylserine syntase (n-C14:0), EC 2.7.8.8
   CDP-1,2-ditetradecanoylglycerol + L-serine → CMP + proton + phosphatidylserine (ditetradecanoyl, n-C14:0)  (cytosol)
   Genes: ERR2221331.contigs.RAST.CDS.3264 or ERR2221331.contigs.RAST.CDS.2581

131. Phosphatidylserine decarboxylase (n-C14:0), EC 4.1.1.65
   proton + phosphatidylserine (ditetradecanoyl, n-C14:0) → Carbon dioxide + phosphatidylethanolamine (ditetradecanoyl, n-C14:0)  (cytosol)
   Genes: ERR2221331.contigs.RAST.CDS.846

132. anteisopentadecanoyl-UDP-glucosyltransferase (monoglucosyl)
   1,2-Dianteisopentadecanoyl-sn-glycerol + UDPglucose ⇌ proton + Monoglucosyl-1,2 dianteisopentadecanoylglycerol + UDP  (cytosol)
   Genes: ERR2221331.contigs.RAST.CDS.4286 or ERR2221331.contigs.RAST.CDS.1714

133. anteisopentadecanoyl-UDP-glucosyltransferase (diglucosyl)
   Monoglucosyl-1,2 dianteisopentadecanoylglycerol + UDPglucose ⇌ Diglucosyl-1,2 dianteisopentadecanoylglycerol + proton + UDP  (cytosol)
   Genes: ERR2221331.contigs.RAST.CDS.1714 or ERR2221331.contigs.RAST.CDS.4286

134. apolipoprotein N acyl transferase, EC 2.3.1.-
   Acetyl-CoA + Water + 2,3,4,5-Tetrahydrodipicolinate ⇌ N Acetyl L 2 amino 6 oxopimelate + Coenzyme A  (cytosol)
   Genes: ERR2221331.contigs.RAST.CDS.2243

135. 6-carboxyhexanoate-CoA ligase, EC 6.2.1.14
   ATP + Coenzyme A + Pimelate → AMP + Pimeloyl-CoA + Diphosphate  (cytosol)
   Genes: ERR2221331.contigs.RAST.CDS.3135

136. diacylglycerol kinase (n-C12:0), EC 2.7.1.107
   1,2-Diacyl-sn-glycerol (didodecanoyl, n-C12:0) + ATP → ADP + proton + 1,2-didodecanoyl-sn-glycerol 3-phosphate  (cytosol)
   Genes: ERR2221331.contigs.RAST.CDS.1059

137. diacylglycerol kinase (n-C14:0), EC 2.7.1.107
   1,2-Diacyl-sn-glycerol (ditetradecanoyl, n-C14:0) + ATP → ADP + proton + 1,2-ditetradecanoyl-sn-glycerol 3-phosphate  (cytosol)
   Genes: ERR2221331.contigs.RAST.CDS.1059

138. diacylglycerol kinase (n-C14:1), EC 2.7.1.107
   1,2-Diacyl-sn-glycerol (ditetradec-7-enoyl, n-C14:1) + ATP → ADP + proton + 1,2-ditetradec-7-enoyl-sn-glycerol 3-phosphate  (cytosol)
   Genes: ERR2221331.contigs.RAST.CDS.1059

139. diacylglycerol kinase (n-C16:0), EC 2.7.1.107
   1,2-Diacyl-sn-glycerol (dihexadecanoyl, n-C16:0) + ATP → ADP + proton + 1,2-dihexadecanoyl-sn-glycerol 3-phosphate  (cytosol)
   Genes: ERR2221331.contigs.RAST.CDS.1059

140. diacylglycerol kinase (n-C16:1), EC 2.7.1.107
   1,2-Diacyl-sn-glycerol (dihexadec-9-enoyl, n-C16:1) + ATP → ADP + proton + 1,2-dihexadec-9-enoyl-sn-glycerol 3-phosphate  (cytosol)
   Genes: ERR2221331.contigs.RAST.CDS.1059

141. diacylglycerol kinase (n-C18:0), EC 2.7.1.107
   1,2-Diacyl-sn-glycerol (dioctadecanoyl, n-C18:0) + ATP → ADP + proton + 1,2-dioctadecanoyl-sn-glycerol 3-phosphate  (cytosol)
   Genes: ERR2221331.contigs.RAST.CDS.1059

142. diacylglycerol kinase (n-C18:1), EC 2.7.1.107
   1,2-Diacyl-sn-glycerol (dioctadec-11-enoyl, n-C18:1) + ATP → ADP + proton + 1,2-dioctadec-11-enoyl-sn-glycerol 3-phosphate  (cytosol)
   Genes: ERR2221331.contigs.RAST.CDS.1059

143. Glycerophosphodiester Phosphodiesterase (Glycerophosphocholine), EC 3.1.4.2, 3.1.4.46
   sn-Glycero-3-phosphocholine + Water → Choline + Glycerol 3-phosphate + proton  (cytosol)
   Genes: ERR2221331.contigs.RAST.CDS.2421 or ERR2221331.contigs.RAST.CDS.3444 or ERR2221331.contigs.RAST.CDS.2491

144. anteisoheptadecanoyl-Diacylglycerol kinase, EC 2.7.1.107
   1,2-Dianteisoheptadecanoyl-sn-glycerol + ATP → ADP + proton + 1,2-dianteisoheptadecanoyl-sn-glycerol 3-phosphate (14-methyl-hexadecanoyl, anteiso-C17)  (cytosol)
   Genes: ERR2221331.contigs.RAST.CDS.1059

145. anteisopentadecanoyl-Diacylglycerol kinase, EC 2.7.1.107
   1,2-Dianteisopentadecanoyl-sn-glycerol + ATP → ADP + proton + 1,2-dianteisopentadecanoyl-sn-glycerol 3-phosphate (12-methyl-tetradecanoyl, anteiso-C15)  (cytosol)
   Genes: ERR2221331.contigs.RAST.CDS.1059

146. isoheptadecanoyl-Diacylglycerol kinase, EC 2.7.1.107
   1,2-Diisoheptadecanoyl-sn-glycerol + ATP → ADP + proton + 1,2-diisoheptadecanoyl-sn-glycerol 3-phosphate (15-methyl-hexadecanoyl, iso-C17)  (cytosol)
   Genes: ERR2221331.contigs.RAST.CDS.1059

147. isohexadecanoyl-Diacylglycerol kinase, EC 2.7.1.107
   1,2-Diisohexadecanoyl-sn-glycerol + ATP → ADP + proton + 1,2-diisohexadecanoyl-sn-glycerol 3-phosphate (14-methyl-pentadecanoyl, iso-C16)  (cytosol)
   Genes: ERR2221331.contigs.RAST.CDS.1059

148. isopentadecanoyl-Diacylglycerol kinase, EC 2.7.1.107
   1,2-Diisopentadecanoyl-sn-glycerol + ATP → ADP + proton + 1,2-diisopentadecanoyl-sn-glycerol 3-phosphate (13-methyl-tetradecanoyl, iso-C15)  (cytosol)
   Genes: ERR2221331.contigs.RAST.CDS.1059

149. isotetradecanoyl-Diacylglycerol kinase, EC 2.7.1.107
   1,2-Diisotetradecanoyl-sn-glycerol + ATP → ADP + proton + 1,2-diisotetradecanoyl-sn-glycerol 3-phosphate (12-methyl-tridecanoyl, iso-C14)  (cytosol)
   Genes: ERR2221331.contigs.RAST.CDS.1059

150. Lysophospholipase L1 (2-acylglycerophosphoethanolamine, n-C12:0), EC 3.1.1.5
   1-Acyl-sn-glycero-3-phosphoethanolamine (n-C12:0) + Water → laurate + sn-Glycero-3-phosphoethanolamine + proton  (cytosol)
   Genes: ERR2221331.contigs.RAST.CDS.1223 or ERR2221331.contigs.RAST.CDS.3149

151. Glycerophosphodiester phosphodiesterase (Glycerophosphoethanolamine), EC 3.1.4.46
   sn-Glycero-3-phosphoethanolamine + Water → Ethanolamine + Glycerol 3-phosphate + proton  (cytosol)
   Genes: ERR2221331.contigs.RAST.CDS.3444 or ERR2221331.contigs.RAST.CDS.2491 or ERR2221331.contigs.RAST.CDS.2421

152. Lysophospholipase L1 (2-acylglycerophosphoethanolamine, n-C14:0), EC 3.1.1.5
   1-Acyl-sn-glycero-3-phosphoethanolamine (n-C14:0) + Water → sn-Glycero-3-phosphoethanolamine + proton + tetradecanoate (n-C14:0)  (cytosol)
   Genes: ERR2221331.contigs.RAST.CDS.3149 or ERR2221331.contigs.RAST.CDS.1223

153. Lysophospholipase L1 (2-acylglycerophosphoethanolamine, n-C14:1), EC 3.1.1.5
   1-Acyl-sn-glycero-3-phosphoethanolamine (n-C14:1) + Water → sn-Glycero-3-phosphoethanolamine + proton + tetradecenoate (n-C14:1)  (cytosol)
   Genes: ERR2221331.contigs.RAST.CDS.1223 or ERR2221331.contigs.RAST.CDS.3149

154. Lysophospholipase L1 (2-acylglycerophosphoethanolamine, n-C16:0), EC 3.1.1.5
   1-Acyl-sn-glycero-3-phosphoethanolamine (n-C16:0) + Water → sn-Glycero-3-phosphoethanolamine + proton + Hexadecanoate (n-C16:0)  (cytosol)
   Genes: ERR2221331.contigs.RAST.CDS.3149 or ERR2221331.contigs.RAST.CDS.1223

155. Lysophospholipase L1 (2-acylglycerophosphoethanolamine, n-C16:1), EC 3.1.1.5
   1-Acyl-sn-glycero-3-phosphoethanolamine (n-C16:1) + Water → sn-Glycero-3-phosphoethanolamine + proton + Hexadecenoate (n-C16:1)  (cytosol)
   Genes: ERR2221331.contigs.RAST.CDS.1223 or ERR2221331.contigs.RAST.CDS.3149

156. Lysophospholipase L1 (2-acylglycerophosphoethanolamine, n-C18:0), EC 3.1.1.5
   1-Acyl-sn-glycero-3-phosphoethanolamine (n-C18:0) + Water → sn-Glycero-3-phosphoethanolamine + proton + octadecanoate (n-C18:0)  (cytosol)
   Genes: ERR2221331.contigs.RAST.CDS.1223 or ERR2221331.contigs.RAST.CDS.3149

157. Lysophospholipase L1 (2-acylglycerophosphoethanolamine, n-C18:1), EC 3.1.1.5
   1-Acyl-sn-glycero-3-phosphoethanolamine (n-C18:1) + Water → sn-Glycero-3-phosphoethanolamine + proton + octadecenoate (n-C18:1)  (cytosol)
   Genes: ERR2221331.contigs.RAST.CDS.3149 or ERR2221331.contigs.RAST.CDS.1223

158. Lysophospholipase L1 (2-acylglycerophosphoglycerol, n-C12:0), EC 3.1.1.5
   1-Acyl-sn-glycero-3-phosphoglycerol (n-C12:0) + Water → laurate + Glycerophosphoglycerol + proton  (cytosol)
   Genes: ERR2221331.contigs.RAST.CDS.3149 or ERR2221331.contigs.RAST.CDS.1223

159. Glycerophosphodiester phosphodiesterase (Glycerophosphoglycerol), EC 3.1.4.46
   Glycerophosphoglycerol + Water → Glycerol 3-phosphate + Glycerol + proton  (cytosol)
   Genes: ERR2221331.contigs.RAST.CDS.3444 or ERR2221331.contigs.RAST.CDS.2491 or ERR2221331.contigs.RAST.CDS.2421

160. Lysophospholipase L1 (2-acylglycerophosphoglycerol, n-C14:0), EC 3.1.1.5
   1-Acyl-sn-glycero-3-phosphoglycerol (n-C14:0) + Water → Glycerophosphoglycerol + proton + tetradecanoate (n-C14:0)  (cytosol)
   Genes: ERR2221331.contigs.RAST.CDS.1223 or ERR2221331.contigs.RAST.CDS.3149

161. Lysophospholipase L1 (2-acylglycerophosphoglycerol, n-C14:1), EC 3.1.1.5
   1-Acyl-sn-glycero-3-phosphoglycerol (n-C14:1) + Water → Glycerophosphoglycerol + proton + tetradecenoate (n-C14:1)  (cytosol)
   Genes: ERR2221331.contigs.RAST.CDS.1223 or ERR2221331.contigs.RAST.CDS.3149

162. Lysophospholipase L1 (2-acylglycerophosphoglycerol, n-C16:0), EC 3.1.1.5
   1-Acyl-sn-glycero-3-phosphoglycerol (n-C16:0) + Water → Glycerophosphoglycerol + proton + Hexadecanoate (n-C16:0)  (cytosol)
   Genes: ERR2221331.contigs.RAST.CDS.3149 or ERR2221331.contigs.RAST.CDS.1223

163. Lysophospholipase L1 (2-acylglycerophosphoglycerol, n-C16:1), EC 3.1.1.5
   1-Acyl-sn-glycero-3-phosphoglycerol (n-C16:1) + Water → Glycerophosphoglycerol + proton + Hexadecenoate (n-C16:1)  (cytosol)
   Genes: ERR2221331.contigs.RAST.CDS.1223 or ERR2221331.contigs.RAST.CDS.3149

164. Lysophospholipase L1 (2-acylglycerophosphoglycerol, n-C18:0), EC 3.1.1.5
   1-Acyl-sn-glycero-3-phosphoglycerol (n-C18:0) + Water → Glycerophosphoglycerol + proton + octadecanoate (n-C18:0)  (cytosol)
   Genes: ERR2221331.contigs.RAST.CDS.1223 or ERR2221331.contigs.RAST.CDS.3149

165. Lysophospholipase L1 (2-acylglycerophosphoglycerol, n-C18:1), EC 3.1.1.5
   1-Acyl-sn-glycero-3-phosphoglycerol (n-C18:1) + Water → Glycerophosphoglycerol + proton + octadecenoate (n-C18:1)  (cytosol)
   Genes: ERR2221331.contigs.RAST.CDS.1223 or ERR2221331.contigs.RAST.CDS.3149

166. Lysophospholipase L2 (2-acylglycerophosphotidate, n-C12:0), EC 3.1.1.5
   2-dodecanoyl-sn-glycerol 3-phosphate + Water → laurate + Glycerol 3-phosphate + 2 proton  (cytosol)
   Genes: ERR2221331.contigs.RAST.CDS.1223 or ERR2221331.contigs.RAST.CDS.3149

167. Lysophospholipase L2 (2-acylglycerophosphotidate, n-C14:0), EC 3.1.1.5
   2-tetradecanoyl-sn-glycerol 3-phosphate + Water → Glycerol 3-phosphate + 2 proton + tetradecanoate (n-C14:0)  (cytosol)
   Genes: ERR2221331.contigs.RAST.CDS.1223 or ERR2221331.contigs.RAST.CDS.3149

168. Lysophospholipase L2 (2-acylglycerophosphotidate, n-C14:1), EC 3.1.1.5
   2-tetradec-7-enoyl-sn-glycerol 3-phosphate + Water → Glycerol 3-phosphate + 2 proton + tetradecenoate (n-C14:1)  (cytosol)
   Genes: ERR2221331.contigs.RAST.CDS.3149 or ERR2221331.contigs.RAST.CDS.1223

169. Lysophospholipase L2 (2-acylglycerophosphotidate, n-C16:0), EC 3.1.1.5
   2-hexadecanoyl-sn-glycerol 3-phosphate + Water → Glycerol 3-phosphate + 2 proton + Hexadecanoate (n-C16:0)  (cytosol)
   Genes: ERR2221331.contigs.RAST.CDS.1223 or ERR2221331.contigs.RAST.CDS.3149

170. Lysophospholipase L2 (2-acylglycerophosphotidate, n-C16:1), EC 3.1.1.5
   2-hexadec-9-enoyl-sn-glycerol 3-phosphate + Water → Glycerol 3-phosphate + 2 proton + Hexadecenoate (n-C16:1)  (cytosol)
   Genes: ERR2221331.contigs.RAST.CDS.3149 or ERR2221331.contigs.RAST.CDS.1223

171. Lysophospholipase L2 (2-acylglycerophosphotidate, n-C18:0), EC 3.1.1.5
   2-octadecanoyl-sn-glycerol 3-phosphate + Water → Glycerol 3-phosphate + 2 proton + octadecanoate (n-C18:0)  (cytosol)
   Genes: ERR2221331.contigs.RAST.CDS.3149 or ERR2221331.contigs.RAST.CDS.1223

172. Lysophospholipase L2 (2-acylglycerophosphotidate, n-C18:1), EC 3.1.1.5
   2-octadec-11-enoyl-sn-glycerol 3-phosphate + Water → Glycerol 3-phosphate + 2 proton + octadecenoate (n-C18:1)  (cytosol)
   Genes: ERR2221331.contigs.RAST.CDS.1223 or ERR2221331.contigs.RAST.CDS.3149

173. Lysophospholipase L2 (2-acylglycerophosphoethanolamine, n-C12:0), EC 3.1.1.5
   2-Acyl-sn-glycero-3-phosphoethanolamine (n-C12:0) + Water → laurate + sn-Glycero-3-phosphoethanolamine + proton  (cytosol)
   Genes: ERR2221331.contigs.RAST.CDS.1223 or ERR2221331.contigs.RAST.CDS.3149

174. Lysophospholipase L2 (2-acylglycerophosphoethanolamine, n-C14:0), EC 3.1.1.5
   2-Acyl-sn-glycero-3-phosphoethanolamine (n-C14:0) + Water → sn-Glycero-3-phosphoethanolamine + proton + tetradecanoate (n-C14:0)  (cytosol)
   Genes: ERR2221331.contigs.RAST.CDS.3149 or ERR2221331.contigs.RAST.CDS.1223

175. Lysophospholipase L2 (2-acylglycerophosphoethanolamine, n-C14:1), EC 3.1.1.5
   2-Acyl-sn-glycero-3-phosphoethanolamine (n-C14:1) + Water → sn-Glycero-3-phosphoethanolamine + proton + tetradecenoate (n-C14:1)  (cytosol)
   Genes: ERR2221331.contigs.RAST.CDS.1223 or ERR2221331.contigs.RAST.CDS.3149

176. Lysophospholipase L2 (2-acylglycerophosphoethanolamine, n-C16:0), EC 3.1.1.5
   2-Acyl-sn-glycero-3-phosphoethanolamine (n-C16:0) + Water → sn-Glycero-3-phosphoethanolamine + proton + Hexadecanoate (n-C16:0)  (cytosol)
   Genes: ERR2221331.contigs.RAST.CDS.3149 or ERR2221331.contigs.RAST.CDS.1223

177. Lysophospholipase L2 (2-acylglycerophosphoethanolamine, n-C16:1), EC 3.1.1.5
   2-Acyl-sn-glycero-3-phosphoethanolamine (n-C16:1) + Water → sn-Glycero-3-phosphoethanolamine + proton + Hexadecenoate (n-C16:1)  (cytosol)
   Genes: ERR2221331.contigs.RAST.CDS.1223 or ERR2221331.contigs.RAST.CDS.3149

178. Lysophospholipase L2 (2-acylglycerophosphoethanolamine, n-C18:0), EC 3.1.1.5
   2-Acyl-sn-glycero-3-phosphoethanolamine (n-C18:0) + Water → sn-Glycero-3-phosphoethanolamine + proton + octadecanoate (n-C18:0)  (cytosol)
   Genes: ERR2221331.contigs.RAST.CDS.3149 or ERR2221331.contigs.RAST.CDS.1223

179. Lysophospholipase L2 (2-acylglycerophosphoethanolamine, n-C18:1), EC 3.1.1.5
   2-Acyl-sn-glycero-3-phosphoethanolamine (n-C18:1) + Water → sn-Glycero-3-phosphoethanolamine + proton + octadecenoate (n-C18:1)  (cytosol)
   Genes: ERR2221331.contigs.RAST.CDS.1223 or ERR2221331.contigs.RAST.CDS.3149

180. Lysophospholipase L2 (2-acylglycerophosphoglycerol, n-C12:0), EC 3.1.1.5
   2-Acyl-sn-glycero-3-phosphoglycerol (n-C12:0) + Water → laurate + Glycerophosphoglycerol + proton  (cytosol)
   Genes: ERR2221331.contigs.RAST.CDS.3149 or ERR2221331.contigs.RAST.CDS.1223

181. Lysophospholipase L2 (2-acylglycerophosphoglycerol, n-C14:0), EC 3.1.1.5
   2-Acyl-sn-glycero-3-phosphoglycerol (n-C14:0) + Water → Glycerophosphoglycerol + proton + tetradecanoate (n-C14:0)  (cytosol)
   Genes: ERR2221331.contigs.RAST.CDS.1223 or ERR2221331.contigs.RAST.CDS.3149

182. Lysophospholipase L2 (2-acylglycerophosphoglycerol, n-C14:1), EC 3.1.1.5
   2-Acyl-sn-glycero-3-phosphoglycerol (n-C14:1) + Water → Glycerophosphoglycerol + proton + tetradecenoate (n-C14:1)  (cytosol)
   Genes: ERR2221331.contigs.RAST.CDS.3149 or ERR2221331.contigs.RAST.CDS.1223

183. Lysophospholipase L2 (2-acylglycerophosphoglycerol, n-C16:0), EC 3.1.1.5
   2-Acyl-sn-glycero-3-phosphoglycerol (n-C16:0) + Water → Glycerophosphoglycerol + proton + Hexadecanoate (n-C16:0)  (cytosol)
   Genes: ERR2221331.contigs.RAST.CDS.1223 or ERR2221331.contigs.RAST.CDS.3149

184. Lysophospholipase L2 (2-acylglycerophosphoglycerol, n-C16:1), EC 3.1.1.5
   2-Acyl-sn-glycero-3-phosphoglycerol (n-C16:1) + Water → Glycerophosphoglycerol + proton + Hexadecenoate (n-C16:1)  (cytosol)
   Genes: ERR2221331.contigs.RAST.CDS.1223 or ERR2221331.contigs.RAST.CDS.3149

185. Lysophospholipase L2 (2-acylglycerophosphoglycerol, n-C18:0), EC 3.1.1.5
   2-Acyl-sn-glycero-3-phosphoglycerol (n-C18:0) + Water → Glycerophosphoglycerol + proton + octadecanoate (n-C18:0)  (cytosol)
   Genes: ERR2221331.contigs.RAST.CDS.1223 or ERR2221331.contigs.RAST.CDS.3149

186. Lysophospholipase L2 (2-acylglycerophosphoglycerol, n-C18:1), EC 3.1.1.5
   2-Acyl-sn-glycero-3-phosphoglycerol (n-C18:1) + Water → Glycerophosphoglycerol + proton + octadecenoate (n-C18:1)  (cytosol)
   Genes: ERR2221331.contigs.RAST.CDS.3149 or ERR2221331.contigs.RAST.CDS.1223